iTT548 (Fxe/biomodels): Oxidative Phosphorylation
Organism: an organism or community that the file does not name
10 reactions and 34 genes.

reaction | equation | compartment | EC | gene rule | PMID
R465: NADPH:NAD+ oxidoreductase | Nicotinamide adenine dinucleotide (NAD) + Reduced nicotinamide adenine dinucleotide phosphate (NADPH) => Nicotinamide adenine dinucleotide (NADH) + Nicotinamide adenine dinucleotide phosphate (NADP) | cytoplasm | 1.6.1.1, 1.6.1.2 | TTC1778 and (TTC1779 or TTC1780) | -
R589: succinate dehydrogenase membrane anchor subunit | Succinate + Ubiquinone => Fumarate + Ubiquinol | cytoplasm | 1.3.5.1 | TTC1092 | -
R083: NADH:ubiquinone oxidoreductase | 4 Hydron [cytoplasm] + Nicotinamide adenine dinucleotide (NADH) [cytoplasm] + Ubiquinone [cytoplasm] => Nicotinamide adenine dinucleotide (NAD) [cytoplasm] + Ubiquinol [cytoplasm] + 3 Hydron [extracellular] | several | 1.6.5.3 | TTC1907 and TTC1908 and TTC1909 and TTC1910 and TTC1911 and TTC1912 and TTC1913 and TTC1914 and TTC1915 and TTC1916 and TTC1917 and TTC1918 and TTC1919 and TTC1920 and TT_P0054 | -
R574: ATP synthase | Adenosine 5'-diphosphate (ADP) [cytoplasm] + Orthophosphate [cytoplasm] + 4 Hydron [extracellular] <=> Adenosine 5'-triphosphate (ATP) [cytoplasm] + H2O [cytoplasm] + 3 Hydron [cytoplasm] | several | 3.6.3.14 | TTC0905 and TTC0906 and TTC0907 and TTC0908 and TTC0909 and TTC0910 and TTC0911 and TTC0912 | -
R148: NADPH:oxidized-thioredoxin oxidoreductase | Hydron + Reduced nicotinamide adenine dinucleotide phosphate (NADPH) + Oxidized thioredoxin => Nicotinamide adenine dinucleotide phosphate (NADP) + Reduced thioredoxin | cytoplasm | 1.8.1.9 | TTC0096 or TTC0853 or TTC1555 | -
R570: cytochrome c oxidase | 6 Hydron [cytoplasm] + Oxygen [cytoplasm] + 4 Ferrocytochrome c [cytoplasm] => 2 H2O [cytoplasm] + 6 Hydron [extracellular] + 4 Ferricytochrome c [cytoplasm] | several | 1.9.3.1 | TTC0769 and TTC0770 and TTC1671 and TTC1672 | -
R084: Ubiquinol:ferricytochrome-c oxidoreductase | Ubiquinol + 2 Ferricytochrome c <=> Ubiquinone + 2 Ferrocytochrome c | cytoplasm | 1.10.2.2 | - | -
R598: NADPH quinone reductase | Hydron + Reduced nicotinamide adenine dinucleotide phosphate (NADPH) + Ubiquinone => Nicotinamide adenine dinucleotide phosphate (NADP) + Ubiquinol | cytoplasm | 1.6.5.10 | - | -
R599: NADPH quinone reductase | Hydron + Reduced nicotinamide adenine dinucleotide phosphate (NADPH) + Menaquinone => Nicotinamide adenine dinucleotide phosphate (NADP) + Menaquinol | cytoplasm | 1.6.5.10 | - | -
R715: NADH:ubiquinone oxidoreductase I | Hydron + Nicotinamide adenine dinucleotide (NADH) + Menaquinone => Nicotinamide adenine dinucleotide (NAD) + Menaquinol | cytoplasm | 1.6.5.- | - | -

Genes: TTC1907, TTC1908, TTC1909, TTC1910, TTC1911, TTC1912, TTC1913, TTC1914, TTC1915, TTC1916, TTC1917, TTC1918, TTC1919, TTC1920, TT_P0054, TTC0096, TTC0853, TTC1555, TTC1778, TTC1779, TTC1780, TTC0769, TTC0770, TTC1671, TTC1672, TTC0905, TTC0906, TTC0907, TTC0908, TTC0909, TTC0910, TTC0911, TTC0912, TTC1092